Cardiolipin Biosynthesis CL(18:2(9Z,12Z)/18:4(6Z,9Z,12Z,15Z)/16:0/20:2(11Z,14Z)) (SMP0657692)

Organism: Rattus norvegicus
Category: Metabolite Pathway / Metabolic
Propagated by homology from SMP0217791

Summary
Cardiolipin (CL) is an important component of the inner mitochondrial membrane where it constitutes about 20% of the total lipid composition. It is essential for the optimal function of numerous enzymes that are involved in mitochondrial energy metabolism (Wikipedia). Cardiolipin biosynthesis occurs mainly in the mitochondria, but there also exists an alternative synthesis route for CDP-diacylglycerol that takes place in the endoplasmic reticulum. This second route may supplement this pathway. All membrane-localized enzymes are coloured dark green in the image. First, dihydroxyacetone phosphate (or glycerone phosphate) from glycolysis is used by the cytosolic enzyme glycerol-3-phosphate dehydrogenase [NAD(+)] to synthesize sn-glycerol 3-phosphate. Second, the mitochondrial outer membrane enzyme glycerol-3-phosphate acyltransferase esterifies an acyl-group to the sn-1 position of sn-glycerol 3-phosphate to form 1-acyl-sn-glycerol 3-phosphate (lysophosphatidic acid or LPA). Third, the enzyme 1-acyl-sn-glycerol-3-phosphate acyltransferase converts LPA into phosphatidic acid (PA or 1,2-diacyl-sn-glycerol 3-phosphate) by esterifying an acyl-group to the sn-2 position of the glycerol backbone. PA is then transferred to the inner mitochondrial membrane to continue cardiolipin synthesis. Fourth, magnesium-dependent phosphatidate cytidylyltransferase catalyzes the conversion of PA into CDP-diacylglycerol. Fifth, CDP-diacylglycerol--glycerol-3-phosphate 3-phosphatidyltransferase synthesizes phosphatidylglycerophosphate (PGP). Sixth, phosphatidylglycerophosphatase and protein-tyrosine phosphatase dephosphorylates PGP to form phosphatidylglycerol (PG). Last, cardiolipin synthase catalyzes the synthesis of cardiolipin by transferring a phosphatidyl group from a second CDP-diacylglycerol to PG. It requires a divalent metal cation cofactor.

References
PMID 15057822, PMID 22673903, PMID 15489334, PMID 15632090